Nucleotide Salvage Pathway in an organism or community that the file does not name
Subsystem of P2_A5 (Mvgnu/glyclact), a genome-scale metabolic model of an organism or community that the file does not name. It holds 87 reactions and 61 genes.
The model file names no subsystems; reactions are grouped by the subsystem or pathway that their identifiers have in BiGG, VMH, KEGG or MetaCyc, so a group may be only a fragment of its pathway.

1. Adenylate kinase, EC 2.7.4.3
   AMP + ATP <=> 2 ADP  (cytosol)
   Genes: AIJAFFKC_02140
   Rhea 12973, 12974; KEGG R00127; MetaNetX MNXR95450

2. Adentylate kinase (GTP), EC 2.7.4.10, 2.7.4.4
   AMP + GTP <=> ADP + GDP  (cytosol)
   Genes: AIJAFFKC_02140
   Rhea 29863, 29864; MetaNetX MNXR95452

3. Adenylate cyclase, EC 4.6.1.1
   ATP => CAMP + Diphosphate  (cytosol)
   Genes: AIJAFFKC_00423
   Rhea 15389, 15390; KEGG R00089; MetaNetX MNXR95444

4. 3',5'-cyclic-nucleotide phosphodiesterase, EC 3.1.4.17, 3.1.4.53
   CAMP + H2O => AMP + H+  (cytosol)
   Genes: AIJAFFKC_01653 or AIJAFFKC_02081 or AIJAFFKC_02834
   Rhea 25277, 25278; KEGG R00191; MetaNetX MNXR95886

5. ADPribose diphosphatase, EC 3.6.1.13
   ADPribose + H2O => AMP + 2 H+ + Alpha-D-Ribose 5-phosphate  (cytosol)
   Genes: AIJAFFKC_00154 or AIJAFFKC_00676 or AIJAFFKC_01540 or AIJAFFKC_01974 or AIJAFFKC_02063
   MetaNetX MNXR95480

6. ATP amine hydrolysis (spontaneous), EC 3.5.4.17, 3.5.4.18
   ATP + H2O + H+ => ITP + Ammonium  (cytosol)
   Genes: none (spontaneous)
   Rhea 13037, 13038; KEGG R00088; MetaNetX MNXR96130

7. Adentylate kinase (ITP)
   AMP + ITP <=> ADP + IDP  (cytosol)
   Genes: AIJAFFKC_02140
   Rhea 29867, 29868; MetaNetX MNXR95453

8. Nucleoside-triphosphatase (ITP), EC 3.6.1.5
   H2O + ITP => H+ + IDP + Phosphate  (cytosol)
   Genes: AIJAFFKC_00246
   Rhea 28330, 28331; KEGG R00719; MetaNetX MNXR100892

9. Nucleoside triphosphate pyrophosphorylase (itp), EC 3.6.1.-, 3.6.1.8, 3.6.1.9
   H2O + ITP => H+ + IMP + Diphosphate  (cytosol)
   Genes: AIJAFFKC_02792
   Rhea 29399, 29400; KEGG R00720; MetaNetX MNXR102056

10. Cytosine deaminase, EC 3.5.4.1
   Cytosine + H2O + H+ => Ammonium + Uracil  (cytosol)
   Genes: AIJAFFKC_02671
   Rhea 20605, 20606; KEGG R00974; MetaNetX MNXR96927

11. Uracil phosphoribosyltransferase, EC 2.4.2.9
   5-Phospho-alpha-D-ribose 1-diphosphate + Uracil => Diphosphate + UMP  (cytosol)
   Genes: AIJAFFKC_00164 or AIJAFFKC_01212 or AIJAFFKC_02460
   Rhea 13017, 13018; KEGG R00966; MetaNetX MNXR105142

12. 5'-nucleotidase (UMP), EC 3.1.3.5
   H2O + UMP => Phosphate + Uridine  (cytosol)
   Genes: AIJAFFKC_01036 or AIJAFFKC_02323 or AIJAFFKC_02726
   Rhea 29359, 29360; KEGG R00963; MetaNetX MNXR102032

13. Uridine kinase  ATPUridine, EC 2.7.1.213, 2.7.1.48
   ATP + Uridine => ADP + H+ + UMP  (cytosol)
   Genes: AIJAFFKC_00355
   Rhea 16825, 16826; KEGG R00964; MetaNetX MNXR105162

14. UMP kinase, EC 2.7.4.14, 2.7.4.22, 2.7.4.4
   ATP + UMP <=> ADP + UDP  (cytosol)
   Genes: AIJAFFKC_00082 or AIJAFFKC_02729
   Rhea 24400, 24401; KEGG R00158; MetaNetX MNXR105118

15. Uridine kinase (GTP:Uridine), EC 2.7.1.48
   GTP + Uridine => GDP + H+ + UMP  (cytosol)
   Genes: AIJAFFKC_00355
   Rhea 27650, 27651; KEGG R00968; MetaNetX MNXR105163

16. Cytidylate kinase (CMP), EC 2.7.4.14, 2.7.4.25
   ATP + CMP <=> ADP + CDP  (cytosol)
   Genes: AIJAFFKC_00082
   Rhea 11600, 11601; KEGG R00512; MetaNetX MNXR97047

17. Nucleoside-diphosphate kinase (ATP:CDP), EC 2.7.4.6
   ATP + CDP <=> ADP + CTP  (cytosol)
   Genes: AIJAFFKC_01819
   Rhea 25237, 25238; KEGG R00570; MetaNetX MNXR101936

18. Nucleoside-triphosphatase (CTP), EC 3.6.1.15, 3.6.1.5
   CTP + H2O => CDP + H+ + Phosphate  (cytosol)
   Genes: AIJAFFKC_00246
   Rhea 29387, 29388; KEGG R00569; MetaNetX MNXR102045

19. Pyruvate kinase(4), EC 2.7.1.40
   CDP + H+ + Phosphoenolpyruvate => CTP + Pyruvate  (cytosol)
   KEGG R00572; MetaNetX MNXR103373

20. Nucleoside triphosphate pyrophosphorylase (ctp), EC 3.6.1.65, 3.6.1.8, 3.6.1.9
   CTP + H2O => CMP + H+ + Diphosphate  (cytosol)
   Genes: AIJAFFKC_02063
   Rhea 27762, 27763; KEGG R00515; MetaNetX MNXR102053

21. Ribonucleoside triphosphate reductase  CTP, EC 1.17.4.2
   CTP + Reduced thioredoxin => DCTP + H2O + Oxidized thioredoxin  (cytosol)
   Genes: AIJAFFKC_02360 or AIJAFFKC_02361 or AIJAFFKC_02435
   KEGG R02022; MetaNetX MNXR104076

22. Nucleoside-diphosphate kinase (ATP:dCDP), EC 2.7.4.6
   ATP + DCDP <=> ADP + DCTP  (cytosol)
   Genes: AIJAFFKC_01819
   Rhea 27678, 27679; KEGG R02326; MetaNetX MNXR101939

23. Nucleoside triphosphate pyrophosphorylase (dctp), EC 3.6.1.12, 3.6.1.65, 3.6.1.9
   DCTP + H2O => DCMP + H+ + Diphosphate  (cytosol)
   Genes: AIJAFFKC_02063
   Rhea 22636, 22637; KEGG R01668; MetaNetX MNXR97203

24. Cytidylate kinase (dCMP), EC 2.7.4.13, 2.7.4.14, 2.7.4.25
   ATP + DCMP <=> ADP + DCDP  (cytosol)
   Genes: AIJAFFKC_00082
   Rhea 25094, 25095; KEGG R01665; MetaNetX MNXR97053

25. 5'-nucleotidase (dCMP), EC 3.1.3.5, 3.1.3.89
   DCMP + H2O => Deoxycytidine + Phosphate  (cytosol)
   Genes: AIJAFFKC_01036
   Rhea 29363, 29364; KEGG R01664; MetaNetX MNXR102033

26. Ribonucleoside-triphosphate reductase (CTP) (flavodoxin)
   CTP + Flavodoxin (reduced) - obsolete => DCTP + Flavodoxin (oxidized) - obsolete + H2O  (cytosol)
   Genes: AIJAFFKC_00433 or AIJAFFKC_03175
   MetaNetX MNXR104077

27. Ribonucleoside-diphosphate reductase (CDP), EC 1.17.4.1
   CDP + Reduced thioredoxin => DCDP + H2O + Oxidized thioredoxin  (cytosol)
   Genes: AIJAFFKC_01002 or AIJAFFKC_01127 or AIJAFFKC_02404 or (AIJAFFKC_02667 and AIJAFFKC_02668)
   KEGG R02024; MetaNetX MNXR104064

28. Deoxyadenosine deaminase, EC 3.5.4.4
   Deoxyadenosine + H2O + H+ => Deoxyinosine + Ammonium  (cytosol)
   Genes: AIJAFFKC_03128
   Rhea 28190, 28191; KEGG R02556; MetaNetX MNXR97076

29. Deoxyadenylate kinase, EC 2.7.4.11, 2.7.4.13, 2.7.4.3
   ATP + DAMP <=> ADP + DADP  (cytosol)
   Genes: AIJAFFKC_02140
   Rhea 23100, 23101; KEGG R01547; MetaNetX MNXR96117

30. Nucleoside-diphosphate kinase (ATP:dADP), EC 2.7.4.6
   ATP + DADP <=> ADP + DATP  (cytosol)
   Genes: AIJAFFKC_01819
   Rhea 27674, 27675; KEGG R01137; MetaNetX MNXR101940

31. DATP amine hydrolysis (spontaneous)
   DATP + H2O + H+ => DITP(4-) + Ammonium  (cytosol)
   Genes: none (spontaneous)
   MetaNetX MNXR97174

32. Nucleoside-triphosphatase (dITP)
   DITP(4-) + H2O => DIDP; 2'-deoxyinosine-5'-diphosphate(3-) + H+ + Phosphate  (cytosol)
   Rhea 30859, 30860; MetaNetX MNXR102040

33. Nucleoside triphosphate pyrophosphorylase (ditp), EC 3.6.1.-, 3.6.1.66
   DITP(4-) + H2O => DIMP C10H12N4O7P + H+ + Diphosphate  (cytosol)
   Genes: AIJAFFKC_01124 or AIJAFFKC_02792
   Rhea 28342, 28343; KEGG R03531; MetaNetX MNXR102050

34. 5'-nucleotidase (dIMP)
   DIMP C10H12N4O7P + H2O => Deoxyinosine + Phosphate  (cytosol)
   Rhea 29383, 29384; MetaNetX MNXR102031

35. GTP amine hydrolysis (spontaneous)
   GTP + H2O + H+ => Ammonium + XTP  (cytosol)
   Genes: none (spontaneous)
   MetaNetX MNXR100459

36. Nucleoside triphosphate pyrophosphorylase (xtp), EC 3.6.1.-, 3.6.1.66
   H2O + XTP => H+ + Diphosphate + Xanthosine 5'-phosphate  (cytosol)
   Genes: AIJAFFKC_01124 or AIJAFFKC_02792
   Rhea 28610, 28611; KEGG R02720; MetaNetX MNXR102051

37. 5'-nucleotidase (XMP), EC 3.1.3.5
   H2O + Xanthosine 5'-phosphate => Phosphate + Xanthosine  (cytosol)
   Genes: AIJAFFKC_01036
   Rhea 28530, 28531; KEGG R02719; MetaNetX MNXR102029

38. Xanthosine hydrolase, EC 3.2.2.1
   H2O + Xanthosine => D-Ribose + Xanthine  (cytosol)
   Genes: AIJAFFKC_01702 or AIJAFFKC_02277
   Rhea 27994, 27995; KEGG R02143; MetaNetX MNXR105245

39. Xanthine phosphoribosyltransferase, EC 2.4.2.22, 2.4.2.8
   5-Phospho-alpha-D-ribose 1-diphosphate + Xanthine => Diphosphate + Xanthosine 5'-phosphate  (cytosol)
   Genes: AIJAFFKC_02565
   Rhea 10800, 10801; KEGG R02142; MetaNetX MNXR105243

40. Guanylate cyclase, EC 4.6.1.1, 4.6.1.2
   GTP => 3',5'-Cyclic GMP + Diphosphate  (cytosol)
   Genes: AIJAFFKC_01360 or AIJAFFKC_02358
   Rhea 13665, 13666; KEGG R00434; MetaNetX MNXR100463

41. 3',5'-cyclic-nucleotide phosphodiesterase, EC 3.1.4.17, 3.1.4.35
   3',5'-Cyclic GMP + H2O => GMP + H+  (cytosol)
   Genes: AIJAFFKC_01653 or AIJAFFKC_02081 or AIJAFFKC_02358 or AIJAFFKC_02834
   Rhea 16957, 16958; KEGG R01234; MetaNetX MNXR100078

42. Guanylate kinase (GMP:ATP), EC 2.7.4.8
   ATP + GMP <=> ADP + GDP  (cytosol)
   Genes: AIJAFFKC_00307 or AIJAFFKC_01565
   Rhea 20780, 20781; KEGG R00332; MetaNetX MNXR100144

43. 5'-nucleotidase (GMP), EC 3.1.3.5
   GMP + H2O => Guanosine + Phosphate  (cytosol)
   Genes: AIJAFFKC_01036
   Rhea 27714, 27715; KEGG R01227; MetaNetX MNXR100381

44. Nucleoside-diphosphate kinase (ATP:GDP), EC 2.7.4.6
   ATP + GDP <=> ADP + GTP  (cytosol)
   Genes: AIJAFFKC_01819
   Rhea 27686, 27687; KEGG R00330; MetaNetX MNXR96119

45. Nucleoside-diphosphate kinase (ATP:UDP), EC 2.7.4.6
   ATP + UDP <=> ADP + UTP  (cytosol)
   Genes: AIJAFFKC_01819
   Rhea 25098, 25099; KEGG R00156; MetaNetX MNXR101935

46. Ribonucleoside triphosphate reductase  UTP, EC 1.17.4.2
   Reduced thioredoxin + UTP => DUTP + H2O + Oxidized thioredoxin  (cytosol)
   Genes: AIJAFFKC_02360 or AIJAFFKC_02361 or AIJAFFKC_02435
   KEGG R02023; MetaNetX MNXR104079

47. DUTP diphosphatase, EC 3.6.1.-, 3.6.1.23, 3.6.1.9
   DUTP + H2O => DUMP + H+ + Diphosphate  (cytosol)
   Genes: AIJAFFKC_02063 or AIJAFFKC_02645
   Rhea 10248, 10249; KEGG R02100; MetaNetX MNXR97822

48. 5'-nucleotidase (dUMP), EC 3.1.3.5, 3.1.3.89
   DUMP + H2O => Deoxyuridine + Phosphate  (cytosol)
   Genes: AIJAFFKC_02323 or AIJAFFKC_02726
   Rhea 29355, 29356; KEGG R02102; MetaNetX MNXR102028

49. Deoxyuridine kinase (ATP:Deoxyuridine), EC 2.7.1.145, 2.7.1.21
   ATP + Deoxyuridine => ADP + DUMP + H+  (cytosol)
   Genes: AIJAFFKC_01217
   Rhea 28206, 28207; KEGG R02099; MetaNetX MNXR97817

50. Thymidylate synthase, EC 2.1.1.45
   DUMP + 5,10-Methylenetetrahydrofolate => 7,8-Dihydrofolate + DTMP  (cytosol)
   Genes: AIJAFFKC_00092
   Rhea 12104, 12105; KEGG R02101; MetaNetX MNXR104889

51. DTMP kinase, EC 2.7.4.12, 2.7.4.13, 2.7.4.9
   ATP + DTMP <=> ADP + DTDP  (cytosol)
   Genes: AIJAFFKC_02677
   Rhea 13517, 13518; KEGG R02094; MetaNetX MNXR97804

52. Nucleoside-diphosphate kinase (ATP:dTDP), EC 2.7.4.6
   ATP + DTDP <=> ADP + DTTP  (cytosol)
   Genes: AIJAFFKC_01819
   Rhea 27682, 27683; KEGG R02093; MetaNetX MNXR101937

53. Nucleoside triphosphate pyrophosphorylase (dttp), EC 3.6.1.19, 3.6.1.9
   DTTP + H2O => DTMP + H+ + Diphosphate  (cytosol)
   Genes: AIJAFFKC_02063
   Rhea 28534, 28535; KEGG R11323; MetaNetX MNXR97809

54. 5'-nucleotidase (dTMP), EC 3.1.3.35, 3.1.3.5, 3.1.3.89
   DTMP + H2O => Phosphate + Thymidine  (cytosol)
   Genes: AIJAFFKC_01036 or AIJAFFKC_02323 or AIJAFFKC_02726
   Rhea 11080, 11081; KEGG R01569; MetaNetX MNXR102035

55. Thymidine kinase (ATP:thymidine), EC 2.7.1.145, 2.7.1.21
   ATP + Thymidine => ADP + DTMP + H+  (cytosol)
   Genes: AIJAFFKC_01217
   Rhea 19129, 19130; KEGG R01567; MetaNetX MNXR104885

56. Thymidine phosphorylase, EC 2.4.2.2, 2.4.2.4
   Phosphate + Thymidine <=> 2-Deoxy-D-ribose 1-phosphate + Thymine  (cytosol)
   Rhea 16037, 16038; KEGG R01570; MetaNetX MNXR104887

57. Purine-nucleoside phosphorylase (Deoxyadenosine), EC 2.4.2.1
   Deoxyadenosine + Phosphate <=> 2-Deoxy-D-ribose 1-phosphate + Adenine  (cytosol)
   Rhea 27742, 27743; KEGG R02557; MetaNetX MNXR103344

58. Purine-nucleoside phosphorylase (Deoxyguanosine), EC 2.4.2.1, 2.4.2.4
   Deoxyguanosine + Phosphate <=> 2-Deoxy-D-ribose 1-phosphate + Guanine  (cytosol)
   Rhea 27738, 27739; KEGG R01969; MetaNetX MNXR103346

59. Guanine deaminase, EC 3.5.4.3
   Guanine + H2O + H+ => Ammonium + Xanthine  (cytosol)
   Genes: AIJAFFKC_00806
   Rhea 14665, 14666; KEGG R01676; MetaNetX MNXR100464

60. Guanine phosphoribosyltransferase, EC 2.4.2.22, 2.4.2.7, 2.4.2.8
   Guanine + 5-Phospho-alpha-D-ribose 1-diphosphate => GMP + Diphosphate  (cytosol)
   Genes: AIJAFFKC_00583 or AIJAFFKC_02129
   Rhea 25424, 25425; KEGG R01229; MetaNetX MNXR100409

61. Adenine deaminase, EC 3.5.4.2
   Adenine + H2O + H+ => Hypoxanthine + Ammonium  (cytosol)
   Genes: AIJAFFKC_01075 or AIJAFFKC_03128 or AIJAFFKC_03130
   Rhea 23688, 23689; KEGG R01244; MetaNetX MNXR95443

62. Hypoxanthine phosphoribosyltransferase (Hypoxanthine), EC 2.4.2.8
   Hypoxanthine + 5-Phospho-alpha-D-ribose 1-diphosphate => IMP + Diphosphate  (cytosol)
   Genes: AIJAFFKC_02129
   Rhea 17973, 17974; KEGG R01132; MetaNetX MNXR100752

63. Adenine phosphoribosyltransferase, EC 2.4.2.7, 2.4.2.8
   Adenine + 5-Phospho-alpha-D-ribose 1-diphosphate => AMP + Diphosphate  (cytosol)
   Genes: AIJAFFKC_00583 or AIJAFFKC_01894 or AIJAFFKC_02074
   Rhea 16609, 16610; KEGG R00190; MetaNetX MNXR95482

64. Uridylate kinase (dUMP), EC 2.7.4.13, 2.7.4.4, 2.7.4.9
   ATP + DUMP <=> ADP + DUDP  (cytosol)
   Genes: AIJAFFKC_02027 or AIJAFFKC_02729
   Rhea 30655, 30656; KEGG R02098; MetaNetX MNXR105160

65. Nucleoside-diphosphate kinase (ATP:dUDP), EC 2.7.4.6
   ATP + DUDP <=> ADP + DUTP  (cytosol)
   Genes: AIJAFFKC_01819
   Rhea 28582, 28583; KEGG R02331; MetaNetX MNXR101938

66. Ribonucleoside-triphosphate reductase (UTP) (flavodoxin)
   Flavodoxin (reduced) - obsolete + UTP => DUTP + Flavodoxin (oxidized) - obsolete + H2O  (cytosol)
   Genes: AIJAFFKC_00433 or AIJAFFKC_03175
   MetaNetX MNXR104080

67. Nicotinate-nucleotide adenylyltransferase, EC 2.7.7.1, 2.7.7.18
   ATP + H+ + Nicotinate D-ribonucleotide <=> Deamino-NAD+ + Diphosphate  (cytosol)
   Genes: AIJAFFKC_00380
   Rhea 22860, 22861; KEGG R03005; MetaNetX MNXR101978

68. 5'-nucleotidase (CMP), EC 3.1.3.5, 3.1.3.91
   CMP + H2O => Cytidine + Phosphate  (cytosol)
   Genes: AIJAFFKC_01036
   Rhea 29367, 29368; KEGG R00511; MetaNetX MNXR102034

69. ATP:cytidine 5'-phosphotransferase, EC 2.7.1.213, 2.7.1.48
   ATP + Cytidine => ADP + CMP + H+  (cytosol)
   Genes: AIJAFFKC_00355
   Rhea 24674, 24675; KEGG R00513; MetaNetX MNXR97041

70. Cytidine kinase (GTP), EC 2.7.1.213, 2.7.1.48
   Cytidine + GTP => CMP + GDP + H+  (cytosol)
   Genes: AIJAFFKC_00355
   Rhea 28162, 28163; KEGG R00517; MetaNetX MNXR97042

71. 5'-nucleotidase (AMP), EC 3.1.3.5
   AMP + H2O => Adenosine + Phosphate  (cytosol)
   Genes: AIJAFFKC_01036
   Rhea 29375, 29376; KEGG R00183; MetaNetX MNXR102037

72. Adenosine deaminase, EC 3.5.4.4
   Adenosine + H2O + H+ => Inosine + Ammonium  (cytosol)
   Genes: AIJAFFKC_02671 or AIJAFFKC_03128
   Rhea 24408, 24409; KEGG R01560; MetaNetX MNXR95432

73. Inosine hydrolase, EC 3.2.2.1, 3.2.2.2, 3.2.2.8
   H2O + Inosine => Hypoxanthine + D-Ribose  (cytosol)
   Genes: AIJAFFKC_01702 or AIJAFFKC_02277
   Rhea 16657, 16658; KEGG R01770; MetaNetX MNXR100844

74. Nucleoside-triphosphatase (GTP), EC 3.6.1.15, 3.6.1.5, 3.6.5.1, 3.6.5.2, 3.6.5.3, 3.6.5.4, 3.6.5.5, 3.6.5.6
   GTP + H2O => GDP + H+ + Phosphate  (cytosol)
   Genes: AIJAFFKC_00246 or AIJAFFKC_01541 or AIJAFFKC_02162 or AIJAFFKC_02740 or (AIJAFFKC_00711 and AIJAFFKC_01924 and AIJAFFKC_02162)
   Rhea 19669, 19670; KEGG R00335; MetaNetX MNXR102043

75. Nucleoside triphosphate pyrophosphorylase (gtp), EC 3.6.1.-, 3.6.1.8, 3.6.1.9
   GTP + H2O => GMP + H+ + Diphosphate  (cytosol)
   Genes: AIJAFFKC_01534
   Rhea 29391, 29392; KEGG R00426; MetaNetX MNXR102052

76. Pyruvate kinase(2), EC 2.7.1.40
   H+ + Phosphoenolpyruvate + UDP => Pyruvate + UTP  (cytosol)
   KEGG R00659; MetaNetX MNXR103372

77. Ribonucleoside-diphosphate reductase (ADP), EC 1.17.4.1
   ADP + Reduced thioredoxin => DADP + H2O + Oxidized thioredoxin  (cytosol)
   Genes: AIJAFFKC_01002 or AIJAFFKC_01127 or AIJAFFKC_02404 or (AIJAFFKC_02667 and AIJAFFKC_02668)
   KEGG R02017; MetaNetX MNXR104060

78. Ribonucleoside-diphosphate reductase (GDP), EC 1.17.4.1
   GDP + Reduced thioredoxin => DGDP + H2O + Oxidized thioredoxin  (cytosol)
   Genes: AIJAFFKC_01002 or AIJAFFKC_01127 or AIJAFFKC_02404 or (AIJAFFKC_02667 and AIJAFFKC_02668)
   KEGG R02019; MetaNetX MNXR104062

79. Deoxyguanylate kinase (dGMP:ATP), EC 2.7.4.12, 2.7.4.13, 2.7.4.8
   ATP + DGMP <=> ADP + DGDP  (cytosol)
   Genes: AIJAFFKC_01565
   Rhea 12697, 12698; KEGG R02090; MetaNetX MNXR97320

80. Nucleoside-diphosphate kinase (ATP:dGDP), EC 2.7.4.6
   ATP + DGDP <=> ADP + DGTP  (cytosol)
   Genes: AIJAFFKC_01819
   Rhea 27690, 27691; KEGG R01857; MetaNetX MNXR96118

81. Nucleoside triphosphate pyrophosphorylase (dgtp), EC 3.6.1.-, 3.6.1.19, 3.6.1.9
   DGTP + H2O => DGMP + H+ + Diphosphate  (cytosol)
   Genes: AIJAFFKC_01534
   Rhea 28362, 28363; KEGG R01855; MetaNetX MNXR102049

82. 5'-nucleotidase (dGMP), EC 3.1.3.5, 3.1.3.89
   DGMP + H2O => Deoxyguanosine + Phosphate  (cytosol)
   Genes: AIJAFFKC_01036
   Rhea 29379, 29380; KEGG R01968; MetaNetX MNXR102038

83. Ribonucleoside-diphosphate reductase (UDP), EC 1.17.4.1
   Reduced thioredoxin + UDP => DUDP + H2O + Oxidized thioredoxin  (cytosol)
   Genes: AIJAFFKC_01002 or AIJAFFKC_01127 or AIJAFFKC_02404 or (AIJAFFKC_02667 and AIJAFFKC_02668)
   KEGG R02018; MetaNetX MNXR104066

84. Ribonucleoside triphosphate reductase  ATP, EC 1.17.4.2
   ATP + Reduced thioredoxin => DATP + H2O + Oxidized thioredoxin  (cytosol)
   Genes: AIJAFFKC_02360 or AIJAFFKC_02361 or AIJAFFKC_02435
   KEGG R02014; MetaNetX MNXR104070

85. Ribonucleoside-triphosphate reductase (ATP) (flavodoxin)
   ATP + Flavodoxin (reduced) - obsolete => DATP + Flavodoxin (oxidized) - obsolete + H2O  (cytosol)
   Genes: AIJAFFKC_00433 or AIJAFFKC_03175
   MetaNetX MNXR104071

86. Ribonucleoside triphosphate reductase  GTP, EC 1.17.4.2
   GTP + Reduced thioredoxin => DGTP + H2O + Oxidized thioredoxin  (cytosol)
   Genes: AIJAFFKC_02360 or AIJAFFKC_02361 or AIJAFFKC_02435
   KEGG R02020; MetaNetX MNXR104073

87. Ribonucleoside-triphosphate reductase (GTP) (flavodoxin)
   Flavodoxin (reduced) - obsolete + GTP => DGTP + Flavodoxin (oxidized) - obsolete + H2O  (cytosol)
   Genes: AIJAFFKC_00433 or AIJAFFKC_03175
   MetaNetX MNXR104074

Genes: AIJAFFKC_02671, AIJAFFKC_03128, AIJAFFKC_01075, AIJAFFKC_03130, AIJAFFKC_02140, AIJAFFKC_00423, AIJAFFKC_00154, AIJAFFKC_00676, AIJAFFKC_01540, AIJAFFKC_01974, AIJAFFKC_02063, AIJAFFKC_00583, AIJAFFKC_01894, AIJAFFKC_02074, AIJAFFKC_00355, AIJAFFKC_00082, AIJAFFKC_01565, AIJAFFKC_02677, AIJAFFKC_01217, AIJAFFKC_02645, AIJAFFKC_00307, AIJAFFKC_01360, AIJAFFKC_02358, AIJAFFKC_00806, AIJAFFKC_02129, AIJAFFKC_01702, AIJAFFKC_02277, AIJAFFKC_01819, AIJAFFKC_00380, AIJAFFKC_02323, AIJAFFKC_02726, AIJAFFKC_01036, AIJAFFKC_00246, AIJAFFKC_01541, AIJAFFKC_02162, AIJAFFKC_02740, AIJAFFKC_00711, AIJAFFKC_01924, AIJAFFKC_01534, AIJAFFKC_01124, AIJAFFKC_02792, AIJAFFKC_01653, AIJAFFKC_02081, AIJAFFKC_02834, AIJAFFKC_01002, AIJAFFKC_01127, AIJAFFKC_02404, AIJAFFKC_02667, AIJAFFKC_02668, AIJAFFKC_02360, AIJAFFKC_02361, AIJAFFKC_02435, AIJAFFKC_00433, AIJAFFKC_03175, AIJAFFKC_00092, AIJAFFKC_02729, AIJAFFKC_00164, AIJAFFKC_01212, AIJAFFKC_02460, AIJAFFKC_02027, AIJAFFKC_02565